Vitamin B6 metabolism in an organism or community that the file does not name
Subsystem of Model Exported from COBRA Toolbox (emilpaulitz/PCM), a genome-scale metabolic model of an organism or community that the file does not name. It holds 9 reactions and 3 genes.

1. pyridoxamine-5'-phosphate:oxygen oxidoreductase (deaminating), EC 1.4.3.5
   H2O, water + O2, oxygen + H+, proton + Pyridoxamine phosphate → Ammonia + Hydrogen peroxide + Pyridoxal phosphate  (chloroplast)
   Genes: At5g49970
   Note: Imported from aragem model, gpr from Uniprot

2. pyridoxal-5'-phosphate phosphohydrolase, EC 3.1.3.74
   H2O, water + Pyridoxal phosphate ⇌ Orthophosphate + 2 H+, proton + Pyridoxal  (chloroplast)
   Genes: At2g33255

3. pyridoxine:NADP+ 4-oxidoreductase, EC 1.1.1.65
   NADP+ + Pyridoxine ⇌ NADPH + H+, proton + Pyridoxal  (chloroplast)
   Genes: At5g53580
   Note: Imported from aragem model, gpr from Uniprot

4. ATP:pyridoxal 5'-phosphotransferase, EC 2.7.1.35
   Adenosine 5-triphosphate + H+, proton + Pyridoxal → Adenosine 5-diphosphate + Pyridoxal phosphate  (chloroplast)
   Note: Imported from aragem model, gpr from Uniprot

5. ATP:pyridoxine 5'-phosphotransferase, EC 2.7.1.35
   Adenosine 5-triphosphate + H+, proton + Pyridoxine → Adenosine 5-diphosphate + Pyridoxine phosphate  (chloroplast)
   Note: Imported from aragem model, gpr from Uniprot

6. pyridoxine 5'-phosphate:oxygen oxidoreductase, EC 1.4.3.5
   O2, oxygen + Pyridoxine phosphate → Hydrogen peroxide + Pyridoxal phosphate  (chloroplast)
   Genes: At5g49970
   Note: Imported from aragem model, gpr from Uniprot

7. pyridoxine-5'-phosphate phosphohydrolase, EC 3.1.3.74
   H2O, water + Pyridoxine phosphate → Orthophosphate + 2 H+, proton + Pyridoxine  (chloroplast)
   Note: Imported from aragem model, gpr from Uniprot

8. ATP:pyridoxal 5'-phosphotransferase, EC 2.7.1.35
   Adenosine 5-triphosphate + H+, proton + Pyridoxamine → Adenosine 5-diphosphate + Pyridoxamine phosphate  (chloroplast)
   Note: Imported from aragem model, gpr from Uniprot

9. pyridoxamine:oxygen oxidoreductase (deaminating), EC 1.4.3.5
   H2O, water + O2, oxygen + H+, proton + Pyridoxamine ⇌ Ammonia + Hydrogen peroxide + Pyridoxal  (chloroplast)
   Genes: At5g49970